Burkholderia.gladioli_22_model (LanCong07/maize): PHAs Metabolism
Organism: Burkholderia gladioli
6 reactions.
The model file names no subsystems; reactions are grouped by the subsystem or pathway that their identifiers have in BiGG, VMH, KEGG or MetaCyc, so a group may be only a fragment of its pathway.

1. R 3 Hydroxyacid Acyl CoA Synthetase  C101 (ACSPHAC101)
   3 Hydroxy 4Z decenic acid + ATP + CoA -> 3 Hydroxy 4Z decenoyl CoA + AMP + Diphosphate  (cytosol)

2. 3 hydroxyacyl Coa dehydratase   R  3 hydroxy  4Z  decenyl CoA (RECOAH26)
   3 Hydroxy 4Z decenoyl CoA <-> 2 trans 4 cis decadienoyl CoA + H2O  (cytosol)

3. 3 hydroxyacyl Coa dehydratase   3R  3 hydroxyphenylbutanoyl CoA (RECOAH17)
   3 Hydroxyphenylbutanoyl CoA <-> H2O + 4 Phenyl but 2 enoyl CoA  (cytosol)

4. R hydroxy phenyl acyl CoA thioesterase  Phenyl C40 (RHACOAEP40)
   3 Hydroxyphenylbutanoyl CoA + H2O -> 3 Hydroxyphenylbutanoic acid + CoA + H+  (cytosol)

5. R  Hydroxyacyl CoANADP oxidoreductase (RHACOAR120)
   3-Oxododecanoyl-CoA + H+ + NADPH <-> (R)-3-Hydroxydodecanoyl-CoA + NADP+  (cytosol)

6. R hydroxy acyl CoA thioesterase  C120 (RHACOAE120)
   (R)-3-Hydroxydodecanoyl-CoA + H2O -> 3 Hydroxydodecanoic acid + CoA + H+  (cytosol)